bin_026 (David-Lee86/min-com-choc): phospholipid remodeling (phosphatidylethanolamine, yeast)
Organism: an organism or community that the file does not name
4 reactions and 10 genes.

reaction | equation | compartment | EC | gene rule | PMID
RXN-15035 | 1-(oleoyl)-sn-glycero-3-phosphoethanolamine + H2O => sn-glycero-3-phosphoethanolamine + oleate + H+ | cytosol | - | (bin_026_contig162_6003_6455_-) or (bin_026_contig302_9294_9788_+) or (bin_026_contig162_5420_6187_-) | -
RXN-14160: glycerophosphorylethanolamine phosphodiesterase | sn-glycero-3-phosphoethanolamine + H2O => sn-glycerol 3-phosphate + ethanolamine + H+ | cytosol | - | (bin_026_contig468_4928_5167_+) or (bin_026_contig468_4321_4908_+) or (bin_026_contig162_3550_4473_+) or (bin_026_contig253_28467_28886_+) | -
RXN-15036 | oleoyl-CoA + 1-(oleoyl)-sn-glycero-3-phosphoethanolamine <=> 1-18:1-2-18:1-phosphatidylethanolamine + CoA | cytosol | - | bin_026_contig308_6209_6664_+ | -
RXN-15067: phospholipase A2 | 1-18:1-2-18:1-phosphatidylethanolamine + H2O => 1-(oleoyl)-sn-glycero-3-phosphoethanolamine + oleate + H+ | cytosol | - | (bin_026_contig76_6395_6646_+) or (bin_026_contig162_9993_10454_-) | -

Genes: bin_026_contig162_6003_6455_-, bin_026_contig302_9294_9788_+, bin_026_contig162_5420_6187_-, bin_026_contig468_4928_5167_+, bin_026_contig468_4321_4908_+, bin_026_contig162_3550_4473_+, bin_026_contig253_28467_28886_+, bin_026_contig308_6209_6664_+, bin_026_contig76_6395_6646_+, bin_026_contig162_9993_10454_-